# Phosphatidylethanolamine Biosynthesis PE(22:4(7Z,10Z,13Z,16Z)/22:5(7Z,10Z,13Z,16Z,19Z)) (SMP0087896, PW088915)

Organism: Rattus norvegicus
Category: Metabolite Pathway / Metabolic
Propagated by homology from PW016619

## Description
Phosphatidylethanolamines (PE) are a class of phospholipids that incorporate a phosphoric acid headgroup into a diacylglycerol backbone. They are the second most abundant phospholipid in eukaryotic cell membranes, and contrary to phosphatidylcholine, it is concentrated with phosphatidylserine in the cell membrane's inner leaflet. In the visualization, all enzymes that are dark green in colour are membrane-localized. The first pathway synthesizes phosphatidylethanolamine from ethanolamine via the Kennedy pathway. First, the cytosol-localized enzyme choline/ethanolamine kinase catalyzes the conversion of choline into phosphocholine. Second, choline-phosphate cytidylyltransferase, localized to the endoplasmic reticulum membrane, catalyzes the conversion of phosphocholine to CDP-choline. Last, choline/ethanolaminephosphotransferase catalyzes phosphatidylcholine biosynthesis from CDP-choline. It requires either magnesium or manganese ions as cofactors. Phosphatidylethanolamine is also synthesized from phosphatidylserine at the mitochondrial inner membrane by phosphatidylserine decarboxylase. Phosphatidylserine, itself, is synthesized using a base-exchange reaction with phosphatidylcholine. This reaction is catalyzed by phosphatidylserine synthase which is located in the endoplasmic reticulum membrane.

## Reactions
1. PC(22:4(7Z,10Z,13Z,16Z)/22:5(7Z,10Z,13Z,16Z,19Z)) + L-Serine => PS(22:4(7Z,10Z,13Z,16Z)/22:5(7Z,10Z,13Z,16Z,19Z)) + Choline; catalysed by Phosphatidylserine synthase 1 (Ptdss1); EC 2.7.8.-
2. Transport: PS(22:4(7Z,10Z,13Z,16Z)/22:5(7Z,10Z,13Z,16Z,19Z)) [Endoplasmic Reticulum Membrane] => PS(22:4(7Z,10Z,13Z,16Z)/22:5(7Z,10Z,13Z,16Z,19Z)) [Mitochondrial Inner Membrane]
3. PS(22:4(7Z,10Z,13Z,16Z)/22:5(7Z,10Z,13Z,16Z,19Z)) => PE(22:4(7Z,10Z,13Z,16Z)/22:5(7Z,10Z,13Z,16Z,19Z)) + Carbon dioxide; catalysed by Phosphatidylserine decarboxylase proenzyme, mitochondrial (Pisd)
4. Transport: PE(22:4(7Z,10Z,13Z,16Z)/22:5(7Z,10Z,13Z,16Z,19Z)) [Endoplasmic Reticulum Membrane] => PE(22:4(7Z,10Z,13Z,16Z)/22:5(7Z,10Z,13Z,16Z,19Z)) [Mitochondrial Inner Membrane]
5. Ethanolamine + Adenosine triphosphate => Adenosine diphosphate + Hydrogen Ion + O-Phosphoethanolamine; catalysed by Choline/ethanolamine kinase (Chka); EC 2.7.1.82
6. Cytidine triphosphate + O-Phosphoethanolamine => CDP-Ethanolamine + Pyrophosphate; catalysed by Ethanolamine-phosphate cytidylyltransferase (Pcyt2); EC 2.7.7.14
7. DG(22:4(7Z,10Z,13Z,16Z)/22:5(7Z,10Z,13Z,16Z,19Z)/0:0) + CDP-Ethanolamine => Cytidine monophosphate + PE(22:4(7Z,10Z,13Z,16Z)/22:5(7Z,10Z,13Z,16Z,19Z)); catalysed by Cholinephosphotransferase 1 (Chpt1)

## Linked pathways
Phosphatidylcholine Biosynthesis via PC(22:4(7Z,10Z,13Z,16Z)/22:5(7Z,10Z,13Z,16Z,19Z))

## Proteins
Phosphatidylserine decarboxylase proenzyme, mitochondrial (Pisd, D3ZAW2); Phosphatidylserine synthase 1 (Ptdss1, Q5PQL5); Ethanolamine-phosphate cytidylyltransferase (Pcyt2, O88637); Choline kinase alpha (Chka, Q01134); Cholinephosphotransferase 1 (Chpt1, Q66H21)

## Metabolites
Adenosine diphosphate; Adenosine triphosphate; CDP-Ethanolamine; Carbon dioxide; Choline; Cytidine monophosphate; Cytidine triphosphate; DG(22:4(7Z,10Z,13Z,16Z)/22:5(7Z,10Z,13Z,16Z,19Z)/0:0); Ethanolamine; Hydrogen Ion; L-Serine; O-Phosphoethanolamine; PC(22:4(7Z,10Z,13Z,16Z)/22:5(7Z,10Z,13Z,16Z,19Z)); PE(22:4(7Z,10Z,13Z,16Z)/22:5(7Z,10Z,13Z,16Z,19Z)); PS(22:4(7Z,10Z,13Z,16Z)/22:5(7Z,10Z,13Z,16Z,19Z)); Pyrophosphate

## References
PMID 15057822, PMID 15632090, PMID 22673903, PMID 15489334, PMID 6862014, PMID 2618245